One subsystem of SRR9274942.asm1 (Gibbons-Lab/2021_microbiome_course_data), a genome-scale metabolic model of an organism or community that the file does not name: 76 reactions and 2 genes.
The model file names no subsystems; reactions are grouped by the subsystem or pathway that their identifiers have in BiGG, VMH, KEGG or MetaCyc, so a group may be only a fragment of its pathway.

1. (R)-Propane-1,2-diol transport via diffusion (extracellular to periplasm)
   (R)-Propane-1,2-diol [extracellular space] <=> (R)-Propane-1,2-diol [periplasm]

2. 3AMP transport via diffusion (extracellular to periplasm)
   3 AMP [extracellular space] <=> 3 AMP [periplasm]

3. 3CMP transport via diffusion (extracellular to periplasm)
   3 CMP [extracellular space] <=> 3 CMP [periplasm]

4. 3GMP transport via diffusion (extracellular to periplasm)
   Guanosine 3 phosphate [extracellular space] <=> Guanosine 3 phosphate [periplasm]

5. 3UMP transport via diffusion (extracellular to periplasm)
   3 UMP [extracellular space] <=> 3 UMP [periplasm]

6. 5-Dehydro-D-gluconate transport via diffusion (extracellular to periplasm)
   5-Dehydro-D-gluconate [extracellular space] <=> 5-Dehydro-D-gluconate [periplasm]

7. 4-aminobutyrate transport via diffusion (extracellular to periplasm)
   4-Aminobutanoate [extracellular space] <=> 4-Aminobutanoate [periplasm]

8. N-Acetyl-D-glucosamine transport via diffusion (extracellular to periplasm)
   N-Acetyl-D-glucosamine [extracellular space] <=> N-Acetyl-D-glucosamine [periplasm]

9. Adenine transport via diffusion (extracellular to periplasm)
   Adenine [extracellular space] <=> Adenine [periplasm]

10. D-alanyl-D-alanine (DalaDala) transport via diffusion (extracellular to periplasm)
   D-Alanyl-D-alanine [extracellular space] <=> D-Alanyl-D-alanine [periplasm]

11. L-alanine transport via diffusion (extracellular to periplasm)
   L-Alanine [extracellular space] <=> L-Alanine [periplasm]

12. AMP transport via diffusion (extracellular to periplasm)
   AMP [extracellular space] <=> AMP [periplasm]

13. GlcNAc-anhMurNAc transport via diffusion (extracellular to periplasm)
   N-Acetyl-D-glucosamine(anhydrous)N-Acetylmuramic acid [extracellular space] <=> N-Acetyl-D-glucosamine(anhydrous)N-Acetylmuramic acid [periplasm]

14. L-arginine transport via diffusion (extracellular to periplasm)
   L-Arginine [extracellular space] <=> L-Arginine [periplasm]

15. L-aspartate transport via diffusion (extracellular to periplasm)
   L-Aspartate [extracellular space] <=> L-Aspartate [periplasm]

16. Beta-alanine transport via diffusion (extracellular to periplasm)
   Beta-Alanine [extracellular space] <=> Beta-Alanine [periplasm]

17. Calcium (Ca+2) transport via diffusion (extracellular to periplasm), EC 3.6.3.8
   Calcium [extracellular space] <=> Calcium [periplasm]

18. Cadmium (Cd+2) transport via diffusion (extracellular to periplasm)
   Cadmium [extracellular space] <=> Cadmium [periplasm]

19. Choline transport via diffusion (extracellular to periplasm)
   Choline [extracellular space] <=> Choline [periplasm]

20. Chitobiose transport via diffusion (extracellular to periplasm)
   N,N'-diacetylchitobiose [extracellular space] <=> N,N'-diacetylchitobiose [periplasm]

21. Cellobiose transport transport via diffusion extracellular to periplasm
   Cellobiose [extracellular space] <=> Cellobiose [periplasm]

22. CMP transport via diffusion (extracellular to periplasm)
   CMP [extracellular space] <=> CMP [periplasm]

23. CO2 transport via diffusion (extracellular to periplasm)
   CO2 [extracellular space] <=> CO2 [periplasm]
   Genes: none (spontaneous)

24. L-carnitine transport via diffusion (extracellular to periplasm)
   L-Carnitine [extracellular space] <=> L-Carnitine [periplasm]

25. D-serine transport via diffusion (extracellular to periplasm)
   D-Serine [extracellular space] <=> D-Serine [periplasm]

26. Ethanolamine transport via diffusion (extracellular)
   Ethanolamine [extracellular space] <=> Ethanolamine [periplasm]

27. Iron (II) transport via diffusion (extracellular to periplasm)
   Fe2+ [extracellular space] <=> Fe2+ [periplasm]
   Genes: k141_37_336

28. D-glucose 1-phosphate transport via diffusion
   D-Glucose 1-phosphate [extracellular space] <=> D-Glucose 1-phosphate [periplasm]

29. Glycero-3-phosphocholine transport via diffusion (extracellular to periplasm)
   Sn-Glycero-3-phosphocholine [extracellular space] <=> Sn-Glycero-3-phosphocholine [periplasm]

30. Glycero-3-phosphoethanolamine transport via diffusion (extracellular to periplasm)
   Sn-Glycero-3-phosphoethanolamine [extracellular space] <=> Sn-Glycero-3-phosphoethanolamine [periplasm]

31. Glycero-3-phospho-1-inositol transport via diffusion (extracellular to periplasm)
   Sn-Glycero-3-phospho-1-inositol [extracellular space] <=> Sn-Glycero-3-phospho-1-inositol [periplasm]

32. D-gluconate transport via diffusion (extracellular to periplasm)
   D-Gluconate [extracellular space] <=> D-Gluconate [periplasm]

33. L-glutamine transport via diffusion (extracellular to periplasm)
   L-Glutamine [extracellular space] <=> L-Glutamine [periplasm]

34. Glycine betaine transport via diffusion (extracellular to periplasm)
   Glycine betaine [extracellular space] <=> Glycine betaine [periplasm]

35. Glycerol-2-phosphate transport via diffusion (extracellular to periplasm)
   Glycerol 2-phosphate [extracellular space] <=> Glycerol 2-phosphate [periplasm]

36. GMP transport via diffusion (extracellular to periplasm)
   GMP [extracellular space] <=> GMP [periplasm]

37. Guanosine transport via diffusion (extracellular to periplasm)
   Guanosine [extracellular space] <=> Guanosine [periplasm]

38. H2O transport via diffusion (extracellular to periplasm)
   H2O [extracellular space] <=> H2O [periplasm]
   Genes: none (spontaneous)

39. L-histidine transport via diffusion (extracellular to periplasm)
   L-Histidine [extracellular space] <=> L-Histidine [periplasm]

40. Hexanoate transport via diffusion (extracellular to periplasm)
   Hexanoate (n-C6:0) [extracellular space] <=> Hexanoate (n-C6:0) [periplasm]

41. L-idonate transport via diffusion (extracellular to periplasm)
   L-Idonate [extracellular space] <=> L-Idonate [periplasm]

42. L-isoleucine transport via diffusion (extracellular to periplasm)
   L-Isoleucine [extracellular space] <=> L-Isoleucine [periplasm]

43. L-alanyl-L-glutamate transport via diffusion (extracellular to periplasm)
   L-alanine-L-glutamate [extracellular space] <=> L-alanine-L-glutamate [periplasm]

44. L-lysine transport via diffusion (extracellular to periplasm)
   L-Lysine [extracellular space] <=> L-Lysine [periplasm]

45. D-mannose transport via diffusion (extracellular to periplasm)
   D-Mannose [extracellular space] <=> D-Mannose [periplasm]

46. Methanol transport via diffusion (extracellular to periplasm)
   Methanol [extracellular space] <=> Methanol [periplasm]
   Genes: none (spontaneous)

47. D-methionine transport via diffusion (extracellular to periplasm)
   D-Methionine [extracellular space] <=> D-Methionine [periplasm]

48. Magnesium (Mg+2) transport via diffusion (extracellular to periplasm)
   Magnesium [extracellular space] <=> Magnesium [periplasm]

49. S-methyl-L-methionine transport via diffusion (extracellular to periplasm)
   S-Methyl-L-methionine [extracellular space] <=> S-Methyl-L-methionine [periplasm]

50. Ammonia transport via diffusion (extracellular to periplasm)
   Ammonium [extracellular space] <=> Ammonium [periplasm]
   Genes: none (spontaneous)

51. Nitrite transport via diffusion (extracellular to periplasm)
   Nitrite [extracellular space] <=> Nitrite [periplasm]

52. Nitrate transport via diffusion (extracellular to periplasm)
   Nitrate [extracellular space] <=> Nitrate [periplasm]

53. Oxygen transport via diffusion (extracellular to periplasm)
   O2 [extracellular space] <=> O2 [periplasm]
   Genes: none (spontaneous)

54. Ornithine transport via diffusion (extracellular to periplasm)
   Ornithine [extracellular space] <=> Ornithine [periplasm]

55. Phenethylacetaldehyde transport via diffusion (extracellular to periplasm)
   Phenylacetaldehyde [extracellular space] <=> Phenylacetaldehyde [periplasm]

56. Phenethylamine transport via diffusion (extracellular to periplasm)
   Phenethylamine [extracellular space] <=> Phenethylamine [periplasm]

57. Propionate transport via diffusion
   Propionate (n-C3:0) [extracellular space] <=> Propionate (n-C3:0) [periplasm]

58. Phosphonate transport via diffusion (extracellular to periplasm)
   Phosphonate [extracellular space] <=> Phosphonate [periplasm]

59. L-proline transport via diffusion (extracellular to periplasm)
   L-Proline [extracellular space] <=> L-Proline [periplasm]

60. Phospho-L-serine transport via diffusion (extracellular to periplasm)
   O-Phospho-L-serine [extracellular space] <=> O-Phospho-L-serine [periplasm]

61. Putrescine transport via diffusion (extracellular to periplasm)
   Putrescine [extracellular space] <=> Putrescine [periplasm]

62. Ribose 5-phosphate transport via diffusion (extracellular to periplasm)
   Alpha-D-Ribose 5-phosphate [extracellular space] <=> Alpha-D-Ribose 5-phosphate [periplasm]

63. Raffinose transport transport via diffusion extracellular to periplasm
   Raffinose [extracellular space] <=> Raffinose [periplasm]

64. Selenate transport via diffusion (extracellular to periplasm)
   Selenate [extracellular space] <=> Selenate [periplasm]

65. Shikimate transport via diffusion (extracellular to periplasm)
   Shikimate [extracellular space] <=> Shikimate [periplasm]

66. Selenite transport via diffusion (extracellular to periplasm)
   Selenite [extracellular space] <=> Selenite [periplasm]

67. Sulfate transport via diffusion (extracellular to periplasm)
   Sulfate [extracellular space] <=> Sulfate [periplasm]

68. Sucrose transport transport via diffusion (extracellular to periplasm)
   Sucrose [extracellular space] <=> Sucrose [periplasm]

69. Sucrose transport via permease
   Sucrose [periplasm] => Sucrose [cytosol]
   Genes: k141_27_339

70. Phospho-L-threonine transport via diffusion (extracellular to periplasm)
   L-Threonine O-3-phosphate [extracellular space] <=> L-Threonine O-3-phosphate [periplasm]

71. Trehalose transport via diffusion (extracellular to periplasm)
   Trehalose [extracellular space] <=> Trehalose [periplasm]

72. UMP transport via diffusion (extracellular to periplasm)
   UMP [extracellular space] <=> UMP [periplasm]

73. Uric acid transport
   Urate [extracellular space] <=> Urate [periplasm]

74. Uracil transport via diffusion (extracellular to periplasm)
   Uracil [extracellular space] <=> Uracil [periplasm]

75. L-valine transport via diffusion (extracellular to periplasm)
   L-Valine [extracellular space] <=> L-Valine [periplasm]

76. D-xylose transport via diffusion (extracellular to periplasm)
   D-Xylose [extracellular space] <=> D-Xylose [periplasm]

Subsystem: Transport, Outer Membrane Porin